Pyrimidine synthesis in Escherichia coli KTE11
Subsystem of AGORA2 Escherichia coli KTE11, a genome-scale metabolic model of Escherichia coli KTE11, version 2.01. It holds 23 reactions and 17 genes.

- 2 ATP + L-glutamine + H2O + Bicarbonate -> 2 ADP + Carbamoyl phosphate + L-glutamate + 2 H+ + phosphate in the cytosol. Carbamoyl-Phosphate Synthase (Glutamine-Hydrolysing) (EC 6.3.5.5), encoded by 1169331.3.4085_4.peg or 1169331.3.4086_1.peg. Rhea 18636; KEGG R00575; MetaNetX MNXR96485.
- L-aspartate + Carbamoyl phosphate -> N-Carbamoyl-L-aspartate + H+ + phosphate in the cytosol. aspartate carbamoyltransferase (EC 2.1.3.2), encoded by 1169331.3.3946_5.peg. Rhea 20016; KEGG R01397; MetaNetX MNXR96080.
- (S)-dihydroorotate + H2O <-> N-Carbamoyl-L-aspartate + H+ in the cytosol. Dihydroorotase (EC 3.5.2.3), encoded by 1169331.3.818_6.peg. Rhea 24299; KEGG R01993; MetaNetX MNXR97428.
- ATP + L-glutamine + H2O + UTP -> ADP + CTP + L-glutamate + 2 H+ + phosphate in the cytosol. CTP Synthase (Glutamine) (EC 6.3.4.2), encoded by 1169331.3.2424_19.peg. Rhea 26429; KEGG R00573; MetaNetX MNXR96945.
- (S)-dihydroorotate + Ubiquinone-8 -> Orotate + Ubiquinol-8 in the cytosol. dihydoorotic acid dehydrogenase (quinone8) (EC 1.3.5.2), encoded by 1169331.3.725_7.peg. MetaNetX MNXR68704.
- Orotate + 5-Phospho-alpha-D-ribose 1-diphosphate -> Orotidine 5-phosphate + Diphosphate in the cytosol. Orotidine-5-phosphate pyrophosphate phosphoribosyltransferase (EC 2.4.2.10), encoded by 1169331.3.3490_13.peg. MetaNetX MNXR69599.
- H+ + Orotidine 5-phosphate -> CO2 + UMP in the cytosol. Orotidine-5-Phosphate Decarboxylase (EC 4.1.1.23), encoded by 1169331.3.1472_14.peg. Rhea 11599; KEGG R00965; MetaNetX MNXR102190.
- (S)-dihydroorotate + Menaquinone 8 -> Menaquinol 8 + Orotate in the cytosol. dihydroorotic acid (menaquinone-8) (EC 1.3.5.2), encoded by 1169331.3.725_7.peg. MetaNetX MNXR26702.
- ATP + Uridine -> ADP + H+ + UMP in the cytosol. Uridine Kinase (ATP:Uridine) (EC 2.7.1.213, 2.7.1.48), encoded by WCO_RS12070. KEGG R00964; MetaNetX MNXR105162.
- Cytidine + dCTP -> CMP + dCDP + H+ in the cytosol. cytidine kinase (dCTP:Cytidine) (EC 2.7.1.48), encoded by WCO_RS12070. MetaNetX MNXR73903.
- Cytidine + dUTP -> CMP + dUDP + H+ in the cytosol. cytidine kinase (dUTP:Cytidine) (EC 2.7.1.48), encoded by WCO_RS12070. MetaNetX MNXR73904.
- Cytidine + dATP -> CMP + dADP + H+ in the cytosol. cytidine kinase (dATP:Cytidine) (EC 2.7.1.48), encoded by WCO_RS12070. MetaNetX MNXR59265.
- Cytidine + dGTP -> CMP + dGDP + H+ in the cytosol. cytidine kinase (dGTP:Cytidine) (EC 2.7.1.48), encoded by WCO_RS12070. MetaNetX MNXR73843.
- Cytidine + dTTP -> CMP + dTDP + H+ in the cytosol. cytidine kinase (dTTP:Cytidine) (EC 2.7.1.48), encoded by WCO_RS12070. MetaNetX MNXR73844.
- GTP + Uridine -> GDP + H+ + UMP in the cytosol. uridine kinase (GTP:Uridine) (EC 2.7.1.48), encoded by WCO_RS12070. KEGG R00968; MetaNetX MNXR105163.
- ITP(3-) + Uridine -> H+ + IDP(3-) + UMP in the cytosol. uridine kinase (ITP:Uridine) (EC 2.7.1.48), encoded by WCO_RS12070. KEGG R00970; MetaNetX MNXR105164.
- Uridine + UTP -> H+ + UDP + UMP in the cytosol. uridine kinase (UTP:Uridine) (EC 2.7.1.48), encoded by WCO_RS12070. MetaNetX MNXR73712.
- dCTP + Uridine -> dCDP + H+ + UMP in the cytosol. uridine kinase (dCTP:Uridine) (EC 2.7.1.48), encoded by WCO_RS12070. MetaNetX MNXR73895.
- dUTP + Uridine -> dUDP + H+ + UMP in the cytosol. uridine kinase (dUTP:Uridine) (EC 2.7.1.48), encoded by WCO_RS12070. MetaNetX MNXR73896.
- dATP + Uridine -> dADP + H+ + UMP in the cytosol. uridine kinase (dATP:Uridine) (EC 2.7.1.48), encoded by WCO_RS12070. MetaNetX MNXR59266.
- dGTP + Uridine -> dGDP + H+ + UMP in the cytosol. uridine kinase (dGTP:Uridine) (EC 2.7.1.48), encoded by WCO_RS12070. MetaNetX MNXR73814.
- dTTP + Uridine -> dTDP + H+ + UMP in the cytosol. uridine kinase (dTTP:Uridine) (EC 2.7.1.48), encoded by WCO_RS12070. MetaNetX MNXR73845.
- alpha-D-Ribose 5-phosphate + uracil <-> H2O + Pseudouridine 5-phosphate in the cytosol. yUMP synthetase (EC 4.2.1.70), encoded by (WCO_RS10705 and WCO_RS06970) or (WCO_RS13450 and WCO_RS09620 and WCO_RS00740 and WCO_RS11380 and WCO_RS16260 and WCO_RS16500). MetaNetX MNXR70083.

Genes: 1169331.3.3946_5.peg, 1169331.3.4085_4.peg, 1169331.3.4086_1.peg, 1169331.3.2424_19.peg, 1169331.3.725_7.peg, 1169331.3.818_6.peg, 1169331.3.1472_14.peg, 1169331.3.3490_13.peg, WCO_RS12070, WCO_RS10705, WCO_RS06970, WCO_RS13450, WCO_RS09620, WCO_RS00740, WCO_RS11380, WCO_RS16260, WCO_RS16500